Glyoxylate and dicarboxylate metabolism in an organism or community that the file does not name
Subsystem of model_1 (rafaefarrukh/BSc_Thesis), a genome-scale metabolic model of an organism or community that the file does not name. It holds 3 reactions and 6 genes.
The model file names no subsystems; reactions are grouped by the subsystem or pathway that their identifiers have in BiGG, VMH, KEGG or MetaCyc, so a group may be only a fragment of its pathway.

1. Glycolate oxidase, EC 1.1.3.15
   Glycolate + O2 → Glyoxylate + Hydrogen peroxide  (cytosol)
   Genes: BHNFPM_01410 or BHNFPM_01411
   Rhea 25311, 25312; KEGG R00475; MetaNetX MNXR100338

2. Glyoxylate oxidase
   Glyoxylate + H2O + NAD+ → 2 H+ + NADH + Oxalate  (cytosol)
   Genes: BHNFPM_00526 or BHNFPM_01082
   MetaNetX MNXR100304

3. Glycine oxidase, EC 1.4.3.19, 1.4.3.3
   Glycine + H2O + O2 → Glyoxylate + Hydrogen peroxide + Ammonium  (cytosol)
   Genes: BHNFPM_00506 or BHNFPM_02428
   Rhea 11532, 11533; KEGG R00366; MetaNetX MNXR100352